Vitamin B2 metabolism in Enterococcus sp GMD3E
Subsystem of AGORA2 Enterococcus sp GMD3E, a genome-scale metabolic model of Enterococcus sp GMD3E, version 2.01. It holds 4 reactions and 6 genes.

reaction | equation | compartment | EC | gene rule | PMID
Ferroxidase | 4 Fe2+ + 4 proton + O2 => 4 Fe3+ + 2 Water | cytosol | 1.16.3.1 | GMD3E_RS13805 or GMD3E_RS11950 | -
GTP diphosphokinase | ATP + GTP => AMP + Guanosine 3-diphosphate 5-triphosphate + proton | cytosol | 2.7.6.5 | (GMD3E_RS23065 or GMD3E_RS13145) or GMD3E_RS13040 | -
Riboflavin Kinase | ATP + Riboflavin => ADP + FMN + proton | cytosol | 2.7.1.26 | GMD3E_RS19375 and GMD3E_RS19375 | -
FMN Adenylyltransferase | ATP + FMN + proton => Flavin adenine dinucleotide oxidized + Diphosphate | cytosol | 2.7.7.2 | GMD3E_RS19375 and GMD3E_RS19375 | -

Genes: GMD3E_RS13805, GMD3E_RS11950, GMD3E_RS19375, GMD3E_RS23065, GMD3E_RS13145, GMD3E_RS13040